Arginine and proline metabolism in Murdochiella massiliensis SIT12
Subsystem of EMBL GEMs Murdochiella massiliensis SIT12, a genome-scale metabolic model of Murdochiella massiliensis SIT12. It holds 3 reactions and 2 genes.
The model file names no subsystems; reactions are grouped by the subsystem or pathway that their identifiers have in BiGG, VMH, KEGG or MetaCyc, so a group may be only a fragment of its pathway.

reaction | equation | compartment | EC | gene rule | PMID
Arginine decarboxylase | L-Arginine + H+ => Agmatine + CO2 | cytosol | 4.1.1.19 | WP_066924190.1 | -
Ornithine carbamoyltransferase | Carbamoyl phosphate + Ornithine <=> L-Citrulline + H+ + Phosphate | cytosol | 2.1.3.3 | WP_066923949.1 | -
Ornithine Decarboxylase | H+ + Ornithine => CO2 + Putrescine | cytosol | 4.1.1.17 | WP_066924190.1 | -